AGORA 1.03 Neisseria elongata subsp. glycolytica ATCC 29315: Lipopolysaccharide biosynthesis
Organism: Neisseria elongata subsp. glycolytica ATCC 29315
30 reactions and 21 genes.

1. 3-deoxy-D-manno-octulosonic-acid 8-phosphate synthease, reversible (KDOPSr)
   D-Arabinose 5-phosphate + H2O + Phosphoenolpyruvate <=> 3-Deoxy-D-manno-octulosonate 8-phosphate + phosphate  (cytosol)
   Genes: g.2182.peg.652

2. 3-deoxy-manno-octulosonate-8-phosphatase (KDOPP), EC 3.1.3.45
   H2O + 3-Deoxy-D-manno-octulosonate 8-phosphate => 3-Deoxy-D-manno-2-octulosonate + phosphate  (cytosol)
   Genes: g.2182.peg.249

3. 3-deoxy-manno-octulosonate cytidylyltransferase (KDOCT2), EC 2.7.7.38
   CTP + 3-Deoxy-D-manno-2-octulosonate => CMP-3-deoxy-D-manno-octulosonate + Diphosphate  (cytosol)
   Genes: g.2182.peg.1614 or (g.2182.peg.1206 or g.2182.peg.1403)

4. 3-deoxy-D-manno-octulosonic acid transferase (CDOSKT)
   CMP-3-deoxy-D-manno-octulosonate + KDO-lipid IV(A) <=> CMP + H+ + KDO(2)-lipid IV(A)  (cytosol)
   Genes: g.2182.peg.389

5. Endotoxin Synthesis (lauroyl transferase) (EDTXS1), EC 2.3.1.241
   Dodecanoyl-ACP (n-C12:0ACP) + KDO(2)-lipid IV(A) => acyl carrier protein + KDO(2)-lipid IV(A) with laurate  (cytosol)
   Genes: g.2182.peg.1391 or g.2182.peg.1072

6. Endotoxin Synthesis (myristoyl transferase) (EDTXS2), EC 2.3.1.243
   KDO(2)-lipid IV(A) with laurate + Myristoyl-ACP (n-C14:0ACP) => acyl carrier protein + KDO(2)-lipid (A)  (cytosol)
   Genes: unknown gene

7. heptosyltransferase I (LPS core synthesis) (HEPT1), EC 2.4
   ADP-L-glycero-D-manno-heptose + KDO(2)-lipid (A) => ADP + H+ + heptosyl-kdo2-lipidA  (cytosol)
   Genes: g.2182.peg.1960 or g.2182.peg.1989

8. heptosyltransferase II (LPS core synthesis) (HEPT2), EC 2
   ADP-L-glycero-D-manno-heptose + heptosyl-kdo2-lipidA => ADP + H+ + heptosyl-heptosyl-kdo2-lipidA  (cytosol)
   Genes: g.2182.peg.2386

9. LPS heptose kinase I (LPS core synthesis) (HEPK1)
   ATP + heptosyl-heptosyl-kdo2-lipidA => ADP + H+ + phospho-heptosyl-heptosyl-kdo2-lipidA  (cytosol)
   Genes: unknown gene

10. heptosyltransferase III (LPS core synthesis) (HEPT3)
   ADP-L-glycero-D-manno-heptose + phospho-heptosyl-heptosyl-kdo2-lipidA => ADP + H+ + heptosyl-phospho-heptosyl-heptosyl-kdo2-lipidA  (cytosol)
   Genes: g.2182.peg.21

11. LPS heptose kinase II (LPS core synthesis) (HEPK2)
   ATP + heptosyl-phospho-heptosyl-heptosyl-kdo2-lipidA => ADP + H+ + phospho-heptosyl-phospho-heptosyl-heptosyl-kdo2-lipidA  (cytosol)
   Genes: unknown gene

12. 3-deoxy-D-manno-octulosonic acid transferase III (LPS core biosynthesis) (MOAT3C)
   CMP-3-deoxy-D-manno-octulosonate + phospho-heptosyl-phospho-heptosyl-heptosyl-kdo2-lipidA => CMP + H+ + kdo-phospho-heptosyl-phospho-heptosyl-heptosyl-kdo2-lipidA  (cytosol)
   Genes: unknown gene

13. rhamnosyltransferase I (LPS core biosynthesis) (RHAT1)
   dTDP-L-rhamnose + kdo-phospho-heptosyl-phospho-heptosyl-heptosyl-kdo2-lipidA => dTDP + H+ + inner core oligosaccharide lipid A (E coli)  (cytosol)
   Genes: unknown gene

14. glucosyltransferase I (LPS core synthesis) (GLCTR1)
   inner core oligosaccharide lipid A (E coli) + UDPglucose => glucosyl-inner core oligosaccharide lipid A + H+ + UDP  (cytosol)
   Genes: unknown gene

15. galactosyltransferase I (LPS core synthesis) (GALT1)
   glucosyl-inner core oligosaccharide lipid A + UDPglucose => galactosyl-glucosyl-inner core oligosaccharide lipid A + H+ + UDP  (cytosol)
   Genes: unknown gene

16. glucosyltransferase II (LPS core synthesis) (GLCTR2)
   galactosyl-glucosyl-inner core oligosaccharide lipid A + UDPglucose => glucosyl-galactosyl-glucosyl-inner core oligosaccharide lipid A + H+ + UDP  (cytosol)
   Genes: unknown gene

17. glucosyltransferase III (LPS core synthesis) (GLCTR3)
   glucosyl-galactosyl-glucosyl-inner core oligosaccharide lipid A + UDPglucose => glucosyl-glucosyl-galactosyl-glucosyl-inner core oligosaccharide lipid A + H+ + UDP  (cytosol)
   Genes: unknown gene

18. heptosyltransferase IV (LPS core synthesis) (HEPT4), EC 2.4.1.56
   ADP-L-glycero-D-manno-heptose + glucosyl-glucosyl-galactosyl-glucosyl-inner core oligosaccharide lipid A => ADP + core oligosaccharide lipid A + H+  (cytosol)
   Genes: unknown gene

19. 3-deoxy-D-manno-octulosonic acid transferase (MOAT), EC 2.4.99.12
   CMP-3-deoxy-D-manno-octulosonate + 2,3,23-Tetrakis(beta-hydroxymyristoyl)-D-glucosaminyl-1,6-beta-D-glucosamine 1,4-bisphosphate => CMP + H+ + KDO-lipid IV(A)  (cytosol)
   Genes: g.2182.peg.389

20. sedoheptulose 7-phosphate isomerase (reversible) (S7PIr)
   Sedoheptulose 7-phosphate <=> D-Glycero-D-manno-heptose 7-phosphate  (cytosol)
   Genes: unknown gene

21. D-glycero-D-manno-heptose 7-phosphate kinase (GMHEPK)
   ATP + D-Glycero-D-manno-heptose 7-phosphate => ADP + D-Glycero-D-manno-heptose 1,7-bisphosphate + H+  (cytosol)
   Genes: unknown gene

22. D-glycero-D-manno-heptose 1,7-bisphosphate phosphatase (GMHEPPA)
   D-Glycero-D-manno-heptose 1,7-bisphosphate + H2O => D-Glycero-D-manno-heptose 1-phosphate + phosphate  (cytosol)
   Genes: g.2182.peg.1402

23. D-glycero-D-manno-hepose 1-phosphate adenyltransferase (GMHEPAT), EC 2.7.7.70
   ATP + D-Glycero-D-manno-heptose 1-phosphate + H+ => ADP-D-glycero-D-manno-heptose + Diphosphate  (cytosol)
   Genes: unknown gene

24. ADP-D-glycero-D-manno-heptose epimerase (AGMHE), EC 5.1.3.20
   ADP-D-glycero-D-manno-heptose => ADP-L-glycero-D-manno-heptose  (cytosol)
   Genes: g.2182.peg.1378

25. dTDP-4-dehydrorhamnose reductase, reversible (TDPDRRr)
   dTDP-4-dehydro-6-deoxy-L-mannose(2-) + H+ + NADPH <=> dTDP-L-rhamnose + NADP+  (cytosol)
   Genes: (g.2182.peg.1811 or g.2182.peg.2625) or (g.2182.peg.1811 or g.2182.peg.2625)

26. UDP-3-O-acetylglucosamine deacetylase (UHGADA), EC 3.5.1.108
   H2O + UDP-3-O-(3-hydroxytetradecanoyl)-N-acetylglucosamine => acetate + UDP-3-O-(3-hydroxytetradecanoyl)-D-glucosamine  (cytosol)
   Genes: g.2182.peg.1845

27. UDP-3-O-(3-hydroxymyristoyl)glucosamine acyltransferase (U23GAAT), EC 2.3.1.191
   (R)-3-Hydroxytetradecanoyl-[acyl-carrier protein] + UDP-3-O-(3-hydroxytetradecanoyl)-D-glucosamine => acyl carrier protein + H+ + UDP-2,3-bis(3-hydroxytetradecanoyl)glucosamine  (cytosol)
   Genes: g.2182.peg.1352

28. Lipid A disaccaride synthase (LPADSS), EC 2.4.1.182
   2,3-Bis(3-hydroxytetradecanoyl)-beta-D-glucosaminyl 1-phosphate + UDP-2,3-bis(3-hydroxytetradecanoyl)glucosamine => H+ + Lipid A Disaccharide + UDP  (cytosol)
   Genes: g.2182.peg.969

29. Tetraacyldisaccharide 4kinase (TDSK), EC 2.7.1.130
   ATP + Lipid A Disaccharide => ADP + H+ + 2,3,23-Tetrakis(beta-hydroxymyristoyl)-D-glucosaminyl-1,6-beta-D-glucosamine 1,4-bisphosphate  (cytosol)
   Genes: g.2182.peg.1248

30. UDP-sugar hydrolase (USHD), EC 3.6.1.54
   H2O + UDP-2,3-bis(3-hydroxytetradecanoyl)glucosamine => 2 H+ + 2,3-Bis(3-hydroxytetradecanoyl)-beta-D-glucosaminyl 1-phosphate + UMP  (cytosol)
   Genes: g.2182.peg.1082